Pyruvate metabolism in Porphyromonas gingivalis 381
Subsystem of 1403335.5 (emmamglass/PATHGENN), a genome-scale metabolic model of Porphyromonas gingivalis 381. It holds 6 reactions and 10 genes.
The model file names no subsystems; reactions are grouped by the subsystem or pathway that their identifiers have in BiGG, VMH, KEGG or MetaCyc, so a group may be only a fragment of its pathway.
Identifiers like bpro:PMF13cell1_03365 are KEGG genes, often of other species, which seem to stand in for this genome's matching genes.

reaction | equation | compartment | EC | gene rule | PMID
rxn33079_c: Glyoxalase Ii | (R)-S-Lactoylglutathione + H2O ⇌ GSH + D-Lactate + H+ | cytosol | 3.1.2.6 | bpro:PMF13cell1_03365 or dge:Dgeo_2681 or pgn:PGN_0539 or pgn:PGN_1095 or fba:FIC_01582 | -
rxn38132_c: (R)-S-Lactoylglutathione methylglyoxal-lyase (isomerizing) | (R)-S-Lactoylglutathione ⇌ GSH + 2-Oxopropanal | cytosol | 4.4.1.5 | pgn:PGN_0773 | -
rxn00162_c: Oxaloacetate Carboxy-Lyase (Pyruvate-Forming) | Oxaloacetate + H+ → CO2 + Pyruvate | cytosol | 1.1.1.38, 1.1.1.40, 4.1.1.112 | ipi:CEW91_04385 | -
rxn27983_c: Malate Dehydrogenase (Oxaloacetate Decarboxylating) (Nadp+) | L-Malate + NADP ⇌ NADPH + CO2 + Pyruvate | cytosol | 1.1.1.40 | pgn:PGN_1685 | -
rxn20655_c: Ppdk | ATP + Phosphate + Pyruvate → PPi + AMP + Phosphoenolpyruvate + 2 H+ | cytosol | 2.7.9.1 | pgn:PGN_1338 | -
rxn30335_c: Acetyl-CoA hydrolase | H2O + Acetyl-CoA → CoA + Acetate + H+ | cytosol | 3.1.2.1 | lbi:LEPBI_I0851 | -

Genes: bpro:PMF13cell1_03365, dge:Dgeo_2681, pgn:PGN_0539, pgn:PGN_1095, fba:FIC_01582, ipi:CEW91_04385, pgn:PGN_1685, lbi:LEPBI_I0851, pgn:PGN_0773, pgn:PGN_1338